blankName (saracardoso/Metabolic_Models): Transport reactions (part 20 of 21)
Organism: Homo sapiens
4034 reactions and 586 genes.

3803. L-Normetanephrine Seceretion via Secretory Vesicle (ATP Driven) (MAR11314)
   2 ATP [cytosol] + 2 H2O [cytosol] + 3 normetanephrine [cytosol] => 2 ADP [cytosol] + 2 H+ [cytosol] + 2 Pi [cytosol] + 3 normetanephrine [extracellular]
   Evidence: PMID 21749716

3804. N-Acetylneuraminate Proton Symport (MAR11308), EC 3.1.4.12
   H+ [extracellular] + N-acetylneuraminate [extracellular] => H+ [cytosol] + N-acetylneuraminate [cytosol]
   Evidence: PMID 21749716 Closed in the default model.

3805. N-Acetylneuraminate Export (MAR11323)
   N-acetylneuraminate [cytosol] => N-acetylneuraminate [extracellular]
   Evidence: PMID 25901891

3806. Transport of 1-Phosphatidyl-1D-Myo-Inositol (MAR11583)
   PI pool [cytosol] => PI pool [extracellular]
   Evidence: PMID 8145081 Closed in the default model.

3807. Transport of 1-Phosphatidyl-1D-Myo-Inositol, Vescicular (MAR11649), EC 3.6.3.44, 3.6.3.1
   PI pool [extracellular] => PI pool [cytosol]
   Evidence: PMID 10856719

3808. Transport of 1-Palmitoylglycerophosphoinositol (MAR11584)
   1-Palmitoylglycerophosphoinositol [cytosol] => 1-Palmitoylglycerophosphoinositol [extracellular]
   Evidence: PMID 8145081 Closed in the default model.

3809. Transport of 1-Palmitoylglycerophosphoinositol, Vescicular (MAR11651)
   1-Palmitoylglycerophosphoinositol [extracellular] => 1-Palmitoylglycerophosphoinositol [cytosol]
   Evidence: PMID 10856719 Closed in the default model.

3810. Transport of 1-Arachidonoylglycerophosphoinositol (MAR11585)
   1-Arachidonoylglycerophosphoinositol [cytosol] => 1-Arachidonoylglycerophosphoinositol [extracellular]
   Evidence: PMID 8145081 Closed in the default model.

3811. Transport of 1-Arachidonoylglycerophosphoinositol, Vescicular (MAR11650)
   1-Arachidonoylglycerophosphoinositol [extracellular] => 1-Arachidonoylglycerophosphoinositol [cytosol]
   Evidence: PMID 10856719 Closed in the default model.

3812. Transport of 1-Stearoylglycerophosphoinositol (MAR11586)
   1-Stearoylglycerophosphoinositol [cytosol] => 1-Stearoylglycerophosphoinositol [extracellular]
   Evidence: PMID 8145081 Closed in the default model.

3813. Transport of 1-Stearoylglycerophosphoinositol, Vescicular (MAR11652)
   1-Stearoylglycerophosphoinositol [extracellular] => 1-Stearoylglycerophosphoinositol [cytosol]
   Evidence: PMID 10856719 Closed in the default model.

3814. Transport of 1-Docosahexenoylglycerophosphocholine (Delta 4, 7, 10, 13, 16, 19), Sn1-Lpc (22:6) (MAR11587), EC 3.6.3.44, 3.6.3.1
   ATP [cytosol] + H2O [cytosol] + 1-Docosahexenoylglycerophosphocholine (Delta 4, 7, 10, 13, 16, 19), Sn1-Lpc (22:6) [cytosol] => ADP [cytosol] + H+ [cytosol] + Pi [cytosol] + 1-Docosahexenoylglycerophosphocholine (Delta 4, 7, 10, 13, 16, 19), Sn1-Lpc (22:6) [extracellular]
   Genes: ABCB4 or ATP8B1 or ATP8B2 or ABCA1 or ATP10A
   Evidence: PMID 9070263, 11355874, 25947375 Closed in the default model.

3815. Transport of 1-Docosahexenoylglycerophosphocholine (Delta 4, 7, 10, 13, 16, 19), Sn1-Lpc (22:6), Vescicular (MAR11674), EC 3.6.3.44, 3.6.3.1
   1-Docosahexenoylglycerophosphocholine (Delta 4, 7, 10, 13, 16, 19), Sn1-Lpc (22:6) [extracellular] => 1-Docosahexenoylglycerophosphocholine (Delta 4, 7, 10, 13, 16, 19), Sn1-Lpc (22:6) [cytosol]
   Evidence: PMID 10856719 Closed in the default model.

3816. Transport of 2-Linoleoylglycerophosphocholine (MAR11588), EC 3.6.3.44, 3.6.3.1
   ATP [cytosol] + H2O [cytosol] + 2-Linoleoylglycerophosphocholine [cytosol] => ADP [cytosol] + H+ [cytosol] + Pi [cytosol] + 2-Linoleoylglycerophosphocholine [extracellular]
   Genes: ABCB4 or ATP8B1 or ATP8B2 or ABCA1 or ATP10A
   Evidence: PMID 9070263, 11355874, 25947375 Closed in the default model.

3817. Transport of 2-Linoleoylglycerophosphocholine, Vescicular (MAR11653)
   2-Linoleoylglycerophosphocholine [extracellular] => 2-Linoleoylglycerophosphocholine [cytosol]
   Evidence: PMID 10856719 Closed in the default model.

3818. Transport of 2-Oleoylglycerophosphocholine (MAR11589), EC 3.6.3.44, 3.6.3.1
   ATP [cytosol] + H2O [cytosol] + 2-Oleoylglycerophosphocholine [cytosol] => ADP [cytosol] + H+ [cytosol] + Pi [cytosol] + 2-Oleoylglycerophosphocholine [extracellular]
   Genes: ABCB4 or ATP8B1 or ATP8B2 or ABCA1 or ATP10A
   Evidence: PMID 9070263, 11355874, 25947375 Closed in the default model.

3819. Transport of 2-Oleoylglycerophosphocholine, Vescicular (MAR11654)
   2-Oleoylglycerophosphocholine [extracellular] => 2-Oleoylglycerophosphocholine [cytosol]
   Evidence: PMID 10856719 Closed in the default model.

3820. Transport of 2-Stearoylglycerophosphocholine (MAR11590), EC 3.6.3.44, 3.6.3.1
   ATP [cytosol] + H2O [cytosol] + 2-Stearoylglycerophosphocholine [cytosol] => ADP [cytosol] + H+ [cytosol] + Pi [cytosol] + 2-Stearoylglycerophosphocholine [extracellular]
   Genes: ABCB4 or ATP8B1 or ATP8B2 or ABCA1 or ATP10A
   Evidence: PMID 9070263, 11355874, 25947375 Closed in the default model.

3821. Transport of 2-Stearoylglycerophosphocholine, Vescicular (MAR11655)
   2-Stearoylglycerophosphocholine [extracellular] => 2-Stearoylglycerophosphocholine [cytosol]
   Evidence: PMID 10856719 Closed in the default model.

3822. Transport of 1-Arachidonoyl-Glycero-3-Phosphocholine (MAR11591), EC 3.6.3.44, 3.6.3.1
   ATP [cytosol] + H2O [cytosol] + 1-Arachidonoyl-Glycero-3-Phosphocholine [cytosol] => ADP [cytosol] + H+ [cytosol] + Pi [cytosol] + 1-Arachidonoyl-Glycero-3-Phosphocholine [extracellular]
   Genes: ABCB4 or ATP8B1 or ATP8B2 or ABCA1 or ATP10A
   Evidence: PMID 9070263, 11355874, 25947375 Closed in the default model.

3823. Transport of 1-Arachidonoyl-Glycero-3-Phosphocholine, Vescicular (MAR11656)
   1-Arachidonoyl-Glycero-3-Phosphocholine [extracellular] => 1-Arachidonoyl-Glycero-3-Phosphocholine [cytosol]
   Evidence: PMID 10856719 Closed in the default model.

3824. Transport of 1-Docosahexaenoylglycerophosphocholine (MAR11592), EC 3.6.3.44, 3.6.3.1
   ATP [cytosol] + H2O [cytosol] + 1-Docosahexaenoylglycerophosphocholine [cytosol] => ADP [cytosol] + H+ [cytosol] + Pi [cytosol] + 1-Docosahexaenoylglycerophosphocholine [extracellular]
   Genes: ABCB4 or ATP8B1 or ATP8B2 or ABCA1 or ATP10A
   Evidence: PMID 9070263, 11355874, 25947375 Closed in the default model.

3825. Transport of 1-Docosahexaenoylglycerophosphocholine, Vescicular (MAR11657)
   1-Docosahexaenoylglycerophosphocholine [extracellular] => 1-Docosahexaenoylglycerophosphocholine [cytosol]
   Evidence: PMID 10856719 Closed in the default model.

3826. Transport of 1-Eicosadienoylglycerophosphocholine (Delta 11, 14) (MAR11593), EC 3.6.3.44, 3.6.3.1
   ATP [cytosol] + H2O [cytosol] + 1-Eicosadienoylglycerophosphocholine (Delta 11,14) [cytosol] => ADP [cytosol] + H+ [cytosol] + Pi [cytosol] + 1-Eicosadienoylglycerophosphocholine (Delta 11,14) [extracellular]
   Genes: ABCB4 or ATP8B1 or ATP8B2 or ABCA1 or ATP10A
   Evidence: PMID 9070263, 11355874, 25947375 Closed in the default model.

3827. Transport of 1-Eicosadienoylglycerophosphocholine (Delta 11, 14), Vescicular (MAR11658)
   1-Eicosadienoylglycerophosphocholine (Delta 11,14) [extracellular] => 1-Eicosadienoylglycerophosphocholine (Delta 11,14) [cytosol]
   Evidence: PMID 10856719 Closed in the default model.

3828. Transport of 1-Eicosatrienoylglycerophosphocholine (Delta 11, 14, 17) (MAR11594), EC 3.6.3.44, 3.6.3.1
   ATP [cytosol] + H2O [cytosol] + 1-Eicosatrienoylglycerophosphocholine (Delta 11, 14, 17) [cytosol] => ADP [cytosol] + H+ [cytosol] + Pi [cytosol] + 1-Eicosatrienoylglycerophosphocholine (Delta 11, 14, 17) [extracellular]
   Genes: ABCB4 or ATP8B1 or ATP8B2 or ABCA1 or ATP10A
   Evidence: PMID 9070263, 11355874, 25947375 Closed in the default model.

3829. Transport of 1-Eicosatrienoylglycerophosphocholine (Delta 11, 14, 17), Vescicular (MAR11659)
   1-Eicosatrienoylglycerophosphocholine (Delta 11, 14, 17) [extracellular] => 1-Eicosatrienoylglycerophosphocholine (Delta 11, 14, 17) [cytosol]
   Evidence: PMID 10856719 Closed in the default model.

3830. Transport of 1-Heptadecanoylglycerophosphocholine (MAR11595), EC 3.6.3.44, 3.6.3.1
   ATP [cytosol] + H2O [cytosol] + 1-Heptadecanoylglycerophosphocholine [cytosol] => ADP [cytosol] + H+ [cytosol] + Pi [cytosol] + 1-Heptadecanoylglycerophosphocholine [extracellular]
   Genes: ABCB4 or ATP8B1 or ATP8B2 or ABCA1 or ATP10A
   Evidence: PMID 9070263, 11355874, 25947375 Closed in the default model.

3831. Transport of 1-Heptadecanoylglycerophosphocholine, Vescicular (MAR11660)
   1-Heptadecanoylglycerophosphocholine [extracellular] => 1-Heptadecanoylglycerophosphocholine [cytosol]
   Evidence: PMID 10856719 Closed in the default model.

3832. Transport of 1-Linoleoylglycerophosphocholine (Delta 9, 12) (MAR11596), EC 3.6.3.44, 3.6.3.1
   ATP [cytosol] + H2O [cytosol] + 1-Linoleoylglycerophosphocholine (Delta 9,12) [cytosol] => ADP [cytosol] + H+ [cytosol] + Pi [cytosol] + 1-Linoleoylglycerophosphocholine (Delta 9,12) [extracellular]
   Genes: ABCB4 or ATP8B1 or ATP8B2 or ABCA1 or ATP10A
   Evidence: PMID 9070263, 11355874, 25947375 Closed in the default model.

3833. Transport of 1-Linoleoylglycerophosphocholine (Delta 9, 12), Vescicular (MAR11661), EC 3.6.3.44, 3.6.3.1
   1-Linoleoylglycerophosphocholine (Delta 9,12) [extracellular] => 1-Linoleoylglycerophosphocholine (Delta 9,12) [cytosol]
   Evidence: PMID 10856719 Closed in the default model.

3834. Transport of 1-Myristoylglycerophosphocholine (MAR11597), EC 3.6.3.44, 3.6.3.1
   ATP [cytosol] + H2O [cytosol] + 1-Myristoylglycerophosphocholine [cytosol] => ADP [cytosol] + H+ [cytosol] + Pi [cytosol] + 1-Myristoylglycerophosphocholine [extracellular]
   Genes: ABCB4 or ATP8B1 or ATP8B2 or ABCA1 or ATP10A
   Evidence: PMID 9070263, 11355874, 25947375 Closed in the default model.

3835. Transport of 1-Myristoylglycerophosphocholine, Vescicular (MAR11662)
   1-Myristoylglycerophosphocholine [extracellular] => 1-Myristoylglycerophosphocholine [cytosol]
   Evidence: PMID 10856719 Closed in the default model.

3836. Transport of 1-Pentadecanoylglycerophosphocholine, Sn1-Lpc (15:0) (MAR11598), EC 3.6.3.44, 3.6.3.1
   ATP [cytosol] + H2O [cytosol] + 1-Pentadecanoylglycerophosphocholine, Sn1-Lpc (15:0) [cytosol] => ADP [cytosol] + H+ [cytosol] + Pi [cytosol] + 1-Pentadecanoylglycerophosphocholine, Sn1-Lpc (15:0) [extracellular]
   Genes: ABCB4 or ATP8B1 or ATP8B2 or ABCA1 or ATP10A
   Evidence: PMID 9070263, 11355874, 25947375 Closed in the default model.

3837. Transport of 1-Pentadecanoylglycerophosphocholine, Sn1-Lpc (15:0), Vescicular (MAR11663)
   1-Pentadecanoylglycerophosphocholine, Sn1-Lpc (15:0) [extracellular] => 1-Pentadecanoylglycerophosphocholine, Sn1-Lpc (15:0) [cytosol]
   Evidence: PMID 10856719 Closed in the default model.

3838. Transport of 1-Octadeca-Trienoylglycerophosphocholine, Sn1-Lpc (18:3, Delta 9, 12, 15) (MAR11599), EC 3.6.3.44, 3.6.3.1
   ATP [cytosol] + H2O [cytosol] + 1-Octadeca-Trienoylglycerophosphocholine, Sn1-Lpc (18:3, Delta 9, 12, 15) [cytosol] => ADP [cytosol] + H+ [cytosol] + Pi [cytosol] + 1-Octadeca-Trienoylglycerophosphocholine, Sn1-Lpc (18:3, Delta 9, 12, 15) [extracellular]
   Genes: ABCB4 or ATP8B1 or ATP8B2 or ABCA1 or ATP10A
   Evidence: PMID 9070263, 11355874, 25947375 Closed in the default model.

3839. Transport of 1-Octadeca-Trienoylglycerophosphocholine, Sn1-Lpc (18:3, Delta 9, 12, 15), Vescicular (MAR11664)
   1-Octadeca-Trienoylglycerophosphocholine, Sn1-Lpc (18:3, Delta 9, 12, 15) [extracellular] => 1-Octadeca-Trienoylglycerophosphocholine, Sn1-Lpc (18:3, Delta 9, 12, 15) [cytosol]
   Evidence: PMID 10856719 Closed in the default model.

3840. Transport of 1-Octadeca-Trienoylglycerophosphocholine, Sn1-Lpc (18:3, Delta 6, 9, 12) (MAR11600), EC 3.6.3.44, 3.6.3.1
   ATP [cytosol] + H2O [cytosol] + 1-Octadeca-Trienoylglycerophosphocholine, Sn1-Lpc (18:3, Delta 6, 9, 12) [cytosol] => ADP [cytosol] + H+ [cytosol] + Pi [cytosol] + 1-Octadeca-Trienoylglycerophosphocholine, Sn1-Lpc (18:3, Delta 6, 9, 12) [extracellular]
   Genes: ABCB4 or ATP8B1 or ATP8B2 or ABCA1 or ATP10A
   Evidence: PMID 9070263, 11355874, 25947375 Closed in the default model.

3841. Transport of 1-Octadeca-Trienoylglycerophosphocholine, Sn1-Lpc (18:3, Delta 6, 9, 12), Vescicular (MAR11665)
   1-Octadeca-Trienoylglycerophosphocholine, Sn1-Lpc (18:3, Delta 6, 9, 12) [extracellular] => 1-Octadeca-Trienoylglycerophosphocholine, Sn1-Lpc (18:3, Delta 6, 9, 12) [cytosol]
   Evidence: PMID 10856719 Closed in the default model.

3842. Transport of 1-NoNADecanoylglycerophosphocholine, Sn1-Lpc (19:0) (MAR11601), EC 3.6.3.44, 3.6.3.1
   ATP [cytosol] + H2O [cytosol] + 1-Nonadecanoylglycerophosphocholine, Sn1-Lpc (19:0) [cytosol] => ADP [cytosol] + H+ [cytosol] + Pi [cytosol] + 1-Nonadecanoylglycerophosphocholine, Sn1-Lpc (19:0) [extracellular]
   Genes: ABCB4 or ATP8B1 or ATP8B2 or ABCA1 or ATP10A
   Evidence: PMID 9070263, 11355874, 25947375 Closed in the default model.

3843. Transport of 1-NoNADecanoylglycerophosphocholine, Sn1-Lpc (19:0), Vescicular (MAR11666), EC 3.6.3.44, 3.6.3.1
   1-Nonadecanoylglycerophosphocholine, Sn1-Lpc (19:0) [extracellular] => 1-Nonadecanoylglycerophosphocholine, Sn1-Lpc (19:0) [cytosol]
   Evidence: PMID 10856719 Closed in the default model.

3844. Transport of 1-Eicosenoylglycerophosphocholine (Delta 11) , Sn1-Lpc (20:1) (MAR11602), EC 3.6.3.44, 3.6.3.1
   ATP [cytosol] + H2O [cytosol] + 1-Eicosenoylglycerophosphocholine (Delta 11) ,Sn1-Lpc (20:1) [cytosol] => ADP [cytosol] + H+ [cytosol] + Pi [cytosol] + 1-Eicosenoylglycerophosphocholine (Delta 11) ,Sn1-Lpc (20:1) [extracellular]
   Genes: ABCB4 or ATP8B1 or ATP8B2 or ABCA1 or ATP10A
   Evidence: PMID 9070263, 11355874, 25947375 Closed in the default model.

3845. Transport of 1-Eicosenoylglycerophosphocholine (Delta 11) , Sn1-Lpc (20:1), Vescicular (MAR11667), EC 3.6.3.44, 3.6.3.1
   1-Eicosenoylglycerophosphocholine (Delta 11) ,Sn1-Lpc (20:1) [extracellular] => 1-Eicosenoylglycerophosphocholine (Delta 11) ,Sn1-Lpc (20:1) [cytosol]
   Evidence: PMID 10856719 Closed in the default model.

3846. Transport of 1-Dihomo-Linolenoylglycerophosphocholine (20:3, Delta 8, 11, 14), Lysopc A C20:3 (MAR11603), EC 3.6.3.44, 3.6.3.1
   ATP [cytosol] + H2O [cytosol] + 1-Dihomo-Linolenoylglycerophosphocholine (20:3, Delta 8, 11, 14), Lysopc A C20:3 [cytosol] => ADP [cytosol] + H+ [cytosol] + Pi [cytosol] + 1-Dihomo-Linolenoylglycerophosphocholine (20:3, Delta 8, 11, 14), Lysopc A C20:3 [extracellular]
   Genes: ABCB4 or ATP8B1 or ATP8B2 or ABCA1 or ATP10A
   Evidence: PMID 9070263, 11355874, 25947375 Closed in the default model.

3847. Transport of 1-Dihomo-Linolenoylglycerophosphocholine (20:3, Delta 8, 11, 14), Lysopc A C20:3, Vescicular (MAR11668), EC 3.6.3.44, 3.6.3.1
   1-Dihomo-Linolenoylglycerophosphocholine (20:3, Delta 8, 11, 14), Lysopc A C20:3 [extracellular] => 1-Dihomo-Linolenoylglycerophosphocholine (20:3, Delta 8, 11, 14), Lysopc A C20:3 [cytosol]
   Evidence: PMID 10856719 Closed in the default model.

3848. Transport of 1-Eicosatetraenoylglycerophosphocholine (Delta 8, 11, 14, 17), Sn1-Lpc (20:4) (MAR11604), EC 3.6.3.44, 3.6.3.1
   ATP [cytosol] + H2O [cytosol] + 1-Eicosatetraenoylglycerophosphocholine (Delta 8, 11, 14, 17), Sn1-Lpc (20:4) [cytosol] => ADP [cytosol] + H+ [cytosol] + Pi [cytosol] + 1-Eicosatetraenoylglycerophosphocholine (Delta 8, 11, 14, 17), Sn1-Lpc (20:4) [extracellular]
   Genes: ABCB4 or ATP8B1 or ATP8B2 or ABCA1 or ATP10A
   Evidence: PMID 9070263, 11355874, 25947375 Closed in the default model.

3849. Transport of 1-Eicosatetraenoylglycerophosphocholine (Delta 8, 11, 14, 17), Sn1-Lpc (20:4), Vescicular (MAR11669), EC 3.6.3.44, 3.6.3.1
   1-Eicosatetraenoylglycerophosphocholine (Delta 8, 11, 14, 17), Sn1-Lpc (20:4) [extracellular] => 1-Eicosatetraenoylglycerophosphocholine (Delta 8, 11, 14, 17), Sn1-Lpc (20:4) [cytosol]
   Evidence: PMID 10856719 Closed in the default model.

3850. Transport of 1-Eicosapentenoylglycerophosphocholine (Delta 5, 8, 11, 14, 17), Sn1-Lpc (20:5) (MAR11605), EC 3.6.3.44, 3.6.3.1
   ATP [cytosol] + H2O [cytosol] + 1-Eicosapentenoylglycerophosphocholine (Delta 5, 8, 11, 14, 17), Sn1-Lpc (20:5) [cytosol] => ADP [cytosol] + H+ [cytosol] + Pi [cytosol] + 1-Eicosapentenoylglycerophosphocholine (Delta 5, 8, 11, 14, 17), Sn1-Lpc (20:5) [extracellular]
   Genes: ABCB4 or ATP8B1 or ATP8B2 or ABCA1 or ATP10A
   Evidence: PMID 9070263, 11355874, 25947375 Closed in the default model.

3851. Transport of 1-Eicosapentenoylglycerophosphocholine (Delta 5, 8, 11, 14, 17), Sn1-Lpc (20:5), Vescicular (MAR11670), EC 3.6.3.44, 3.6.3.1
   1-Eicosapentenoylglycerophosphocholine (Delta 5, 8, 11, 14, 17), Sn1-Lpc (20:5) [extracellular] => 1-Eicosapentenoylglycerophosphocholine (Delta 5, 8, 11, 14, 17), Sn1-Lpc (20:5) [cytosol]
   Evidence: PMID 10856719 Closed in the default model.

3852. Transport of 1-Docosatetraenoylglycerophosphocholine (Delta 7, 10, 13, 16), Sn1-Lpc (22:4) (MAR11606), EC 3.6.3.44, 3.6.3.1
   ATP [cytosol] + H2O [cytosol] + 1-Docosatetraenoylglycerophosphocholine (Delta 7, 10, 13, 16), Sn1-Lpc (22:4) [cytosol] => ADP [cytosol] + H+ [cytosol] + Pi [cytosol] + 1-Docosatetraenoylglycerophosphocholine (Delta 7, 10, 13, 16), Sn1-Lpc (22:4) [extracellular]
   Genes: ABCB4 or ATP8B1 or ATP8B2 or ABCA1 or ATP10A
   Evidence: PMID 9070263, 11355874, 25947375 Closed in the default model.

3853. Transport of 1-Docosatetraenoylglycerophosphocholine (Delta 7, 10, 13, 16), Sn1-Lpc (22:4), Vescicular (MAR11671), EC 3.6.3.44, 3.6.3.1
   1-Docosatetraenoylglycerophosphocholine (Delta 7, 10, 13, 16), Sn1-Lpc (22:4) [extracellular] => 1-Docosatetraenoylglycerophosphocholine (Delta 7, 10, 13, 16), Sn1-Lpc (22:4) [cytosol]
   Evidence: PMID 10856719 Closed in the default model.

3854. Transport of 1-Docosapentenoylglycerophosphocholine (Delta 7, 10, 13, 16, 19), Sn1-Lpc (22:5)-W3 (MAR11607), EC 3.6.3.44, 3.6.3.1
   ATP [cytosol] + H2O [cytosol] + 1-Docosapentenoylglycerophosphocholine (Delta 7, 10, 13, 16, 19), Sn1-Lpc (22:5)-W3 [cytosol] => ADP [cytosol] + H+ [cytosol] + Pi [cytosol] + 1-Docosapentenoylglycerophosphocholine (Delta 7, 10, 13, 16, 19), Sn1-Lpc (22:5)-W3 [extracellular]
   Genes: ABCB4 or ATP8B1 or ATP8B2 or ABCA1 or ATP10A
   Evidence: PMID 9070263, 11355874, 25947375 Closed in the default model.

3855. Transport of 1-Docosapentenoylglycerophosphocholine (Delta 7, 10, 13, 16, 19), Sn1-Lpc (22:5)-W3, Vescicular (MAR11672), EC 3.6.3.44, 3.6.3.1
   1-Docosapentenoylglycerophosphocholine (Delta 7, 10, 13, 16, 19), Sn1-Lpc (22:5)-W3 [extracellular] => 1-Docosapentenoylglycerophosphocholine (Delta 7, 10, 13, 16, 19), Sn1-Lpc (22:5)-W3 [cytosol]
   Evidence: PMID 10856719 Closed in the default model.

3856. Transport of 1-Docosapentenoylglycerophosphocholine (Delta 4, 7, 10, 13, 16), Sn1-Lpc (22:5)-W6 (MAR11608), EC 3.6.3.44, 3.6.3.1
   ATP [cytosol] + H2O [cytosol] + 1-Docosapentenoylglycerophosphocholine (Delta 4, 7, 10, 13, 16), Sn1-Lpc (22:5)-W6 [cytosol] => ADP [cytosol] + H+ [cytosol] + Pi [cytosol] + 1-Docosapentenoylglycerophosphocholine (Delta 4, 7, 10, 13, 16), Sn1-Lpc (22:5)-W6 [extracellular]
   Genes: ABCB4 or ATP8B1 or ATP8B2 or ABCA1 or ATP10A
   Evidence: PMID 9070263, 11355874, 25947375 Closed in the default model.

3857. Transport of 1-Docosapentenoylglycerophosphocholine (Delta 4, 7, 10, 13, 16), Sn1-Lpc (22:5)-W6, Vescicular (MAR11673), EC 3.6.3.44, 3.6.3.1
   1-Docosapentenoylglycerophosphocholine (Delta 4, 7, 10, 13, 16), Sn1-Lpc (22:5)-W6 [extracellular] => 1-Docosapentenoylglycerophosphocholine (Delta 4, 7, 10, 13, 16), Sn1-Lpc (22:5)-W6 [cytosol]
   Evidence: PMID 10856719 Closed in the default model.

3858. Transport of 1-Lignocericylglycerophosphocholine (24:0), Lysopc A C24 (MAR11609), EC 3.6.3.44, 3.6.3.1
   ATP [cytosol] + H2O [cytosol] + 1-Lignocericylglycerophosphocholine (24:0), Lysopc A C24 [cytosol] => ADP [cytosol] + H+ [cytosol] + Pi [cytosol] + 1-Lignocericylglycerophosphocholine (24:0), Lysopc A C24 [extracellular]
   Genes: ABCB4 or ATP8B1 or ATP8B2 or ABCA1 or ATP10A
   Evidence: PMID 9070263, 11355874, 25947375 Closed in the default model.

3859. Transport of 1-Lignocericylglycerophosphocholine (24:0), Lysopc A C24, Vescicular (MAR11675), EC 3.6.3.44, 3.6.3.1
   1-Lignocericylglycerophosphocholine (24:0), Lysopc A C24 [extracellular] => 1-Lignocericylglycerophosphocholine (24:0), Lysopc A C24 [cytosol]
   Evidence: PMID 10856719 Closed in the default model.

3860. Transport of 1-Oleoylglycerophosphocholine (Delta 9) (MAR11610), EC 3.6.3.44, 3.6.3.1
   ATP [cytosol] + H2O [cytosol] + 1-Oleoylglycerophosphocholine (Delta 9) [cytosol] => ADP [cytosol] + H+ [cytosol] + Pi [cytosol] + 1-Oleoylglycerophosphocholine (Delta 9) [extracellular]
   Genes: ABCB4 or ATP8B1 or ATP8B2 or ABCA1 or ATP10A
   Evidence: PMID 9070263, 11355874, 25947375 Closed in the default model.

3861. Transport of 1-Oleoylglycerophosphocholine (Delta 9), Vescicular (MAR11676), EC 3.6.3.44, 3.6.3.1
   1-Oleoylglycerophosphocholine (Delta 9) [extracellular] => 1-Oleoylglycerophosphocholine (Delta 9) [cytosol]
   Evidence: PMID 10856719 Closed in the default model.

3862. Transport of 1-Palmitoleoylglycerophosphocholine (Delta 9) (MAR11611), EC 3.6.3.44, 3.6.3.1
   ATP [cytosol] + H2O [cytosol] + 1-Palmitoleoylglycerophosphocholine (Delta 9) [cytosol] => ADP [cytosol] + H+ [cytosol] + Pi [cytosol] + 1-Palmitoleoylglycerophosphocholine (Delta 9) [extracellular]
   Genes: ABCB4 or ATP8B1 or ATP8B2 or ABCA1 or ATP10A
   Evidence: PMID 9070263, 11355874, 25947375 Closed in the default model.

3863. Transport of 1-Palmitoleoylglycerophosphocholine (Delta 9), Vescicular (MAR11678), EC 3.6.3.44, 3.6.3.1
   1-Palmitoleoylglycerophosphocholine (Delta 9) [extracellular] => 1-Palmitoleoylglycerophosphocholine (Delta 9) [cytosol]
   Evidence: PMID 10856719 Closed in the default model.

3864. Transport of 1-Stearoylglycerophosphocholine (MAR11612), EC 3.6.3.44, 3.6.3.1
   ATP [cytosol] + H2O [cytosol] + 1-Stearoylglycerophosphocholine [cytosol] => ADP [cytosol] + H+ [cytosol] + Pi [cytosol] + 1-Stearoylglycerophosphocholine [extracellular]
   Genes: ABCB4 or ATP8B1 or ATP8B2 or ABCA1 or ATP10A
   Evidence: PMID 9070263, 11355874, 25947375 Closed in the default model.

3865. Transport of 1-Stearoylglycerophosphocholine, Vescicular (MAR11679), EC 3.6.3.44, 3.6.3.1
   1-Stearoylglycerophosphocholine [extracellular] => 1-Stearoylglycerophosphocholine [cytosol]
   Evidence: PMID 10856719 Closed in the default model.

3866. Transport of 1-Didecanoylglycerophosphoethanolamine (C12:0 Pe) (MAR11613), EC 3.6.3.1
   ATP [cytosol] + H2O [cytosol] + 1-Didecanoylglycerophosphoethanolamine (C12:0 Pe) [cytosol] => ADP [cytosol] + H+ [cytosol] + Pi [cytosol] + 1-Didecanoylglycerophosphoethanolamine (C12:0 Pe) [extracellular]
   Genes: ATP11A or ATP11C
   Evidence: PMID 25947375

3867. Transport of 1-Didecanoylglycerophosphoethanolamine (C12:0 Pe), Vescicular (MAR11680), EC 3.6.3.44, 3.6.3.1
   1-Didecanoylglycerophosphoethanolamine (C12:0 Pe) [extracellular] => 1-Didecanoylglycerophosphoethanolamine (C12:0 Pe) [cytosol]
   Evidence: PMID 10856719

3868. Transport of 1-Tridecanoylglycerophosphoethanolamine (C13:0 Pe) (MAR11614), EC 3.6.3.1
   ATP [cytosol] + H2O [cytosol] + 1-Tridecanoylglycerophosphoethanolamine (C13:0 Pe) [cytosol] => ADP [cytosol] + H+ [cytosol] + Pi [cytosol] + 1-Tridecanoylglycerophosphoethanolamine (C13:0 Pe) [extracellular]
   Genes: ATP11A or ATP11C
   Evidence: PMID 25947375

3869. Transport of 1-Tridecanoylglycerophosphoethanolamine (C13:0 Pe), Vescicular (MAR11681), EC 3.6.3.44, 3.6.3.1
   1-Tridecanoylglycerophosphoethanolamine (C13:0 Pe) [extracellular] => 1-Tridecanoylglycerophosphoethanolamine (C13:0 Pe) [cytosol]
   Evidence: PMID 10856719

3870. Transport of 1-Myristoylglycerophosphoethanolamine (C14:0 Pe) (MAR11615), EC 3.6.3.1
   ATP [cytosol] + H2O [cytosol] + 1-Myristoylglycerophosphoethanolamine (C14:0 Pe) [cytosol] => ADP [cytosol] + H+ [cytosol] + Pi [cytosol] + 1-Myristoylglycerophosphoethanolamine (C14:0 Pe) [extracellular]
   Genes: ATP11A or ATP11C
   Evidence: PMID 25947375

3871. Transport of 1-Myristoylglycerophosphoethanolamine (C14:0 Pe), Vescicular (MAR11682), EC 3.6.3.44, 3.6.3.1
   1-Myristoylglycerophosphoethanolamine (C14:0 Pe) [extracellular] => 1-Myristoylglycerophosphoethanolamine (C14:0 Pe) [cytosol]
   Evidence: PMID 10856719

3872. Transport of 1-Pentadecanoylglycerophosphoethanolamine (C15:0 Pe) (MAR11616), EC 3.6.3.1
   ATP [cytosol] + H2O [cytosol] + 1-Pentadecanoylglycerophosphoethanolamine (C15:0 Pe) [cytosol] => ADP [cytosol] + H+ [cytosol] + Pi [cytosol] + 1-Pentadecanoylglycerophosphoethanolamine (C15:0 Pe) [extracellular]
   Genes: ATP11A or ATP11C
   Evidence: PMID 25947375

3873. Transport of 1-Pentadecanoylglycerophosphoethanolamine (C15:0 Pe), Vescicular (MAR11683), EC 3.6.3.44, 3.6.3.1
   1-Pentadecanoylglycerophosphoethanolamine (C15:0 Pe) [extracellular] => 1-Pentadecanoylglycerophosphoethanolamine (C15:0 Pe) [cytosol]
   Evidence: PMID 10856719

3874. Transport of 1-Hexadecenoylglycerophosphoethanolamine (C16:1 Pe, Delta 9) (MAR11617), EC 3.6.3.1
   ATP [cytosol] + H2O [cytosol] + 1-Hexadecenoylglycerophosphoethanolamine (C16:1 Pe, Delta 9) [cytosol] => ADP [cytosol] + H+ [cytosol] + Pi [cytosol] + 1-Hexadecenoylglycerophosphoethanolamine (C16:1 Pe, Delta 9) [extracellular]
   Genes: ATP11A or ATP11C
   Evidence: PMID 25947375

3875. Transport of 1-Hexadecenoylglycerophosphoethanolamine (C16:1 Pe, Delta 9), Vescicular (MAR11684), EC 3.6.3.44, 3.6.3.1
   1-Hexadecenoylglycerophosphoethanolamine (C16:1 Pe, Delta 9) [extracellular] => 1-Hexadecenoylglycerophosphoethanolamine (C16:1 Pe, Delta 9) [cytosol]
   Evidence: PMID 10856719

3876. Transport of 1-Heptadecanoylglycerophosphoethanolamine (C17:0 Pe) (MAR11618), EC 3.6.3.1
   ATP [cytosol] + H2O [cytosol] + 1-Heptadecanoylglycerophosphoethanolamine (C17:0 Pe) [cytosol] => ADP [cytosol] + H+ [cytosol] + Pi [cytosol] + 1-Heptadecanoylglycerophosphoethanolamine (C17:0 Pe) [extracellular]
   Genes: ATP11A or ATP11C
   Evidence: PMID 25947375

3877. Transport of 1-Heptadecanoylglycerophosphoethanolamine (C17:0 Pe), Vescicular (MAR11685), EC 3.6.3.44, 3.6.3.1
   1-Heptadecanoylglycerophosphoethanolamine (C17:0 Pe) [extracellular] => 1-Heptadecanoylglycerophosphoethanolamine (C17:0 Pe) [cytosol]
   Evidence: PMID 10856719

3878. 1-Eicosatrienoylglycerophosphoethanolamine (Delta 11, 14, 17), Lpe (20:3) (MAR11619), EC 3.6.3.1
   ATP [cytosol] + H2O [cytosol] + 1-Eicosatrienoylglycerophosphoethanolamine (Delta 11, 14, 17), Lpe (20:3) [cytosol] => ADP [cytosol] + H+ [cytosol] + Pi [cytosol] + 1-Eicosatrienoylglycerophosphoethanolamine (Delta 11, 14, 17), Lpe (20:3) [extracellular]
   Genes: ATP11A or ATP11C
   Evidence: PMID 25947375

3879. 1-Eicosatrienoylglycerophosphoethanolamine (Delta 11, 14, 17), Lpe (20:3), Vescicular (MAR11686), EC 3.6.3.44, 3.6.3.1
   1-Eicosatrienoylglycerophosphoethanolamine (Delta 11, 14, 17), Lpe (20:3) [extracellular] => 1-Eicosatrienoylglycerophosphoethanolamine (Delta 11, 14, 17), Lpe (20:3) [cytosol]
   Evidence: PMID 10856719

3880. Transport of 1-Docosahexenoylglyceroethanolamine (Delta 4, 7, 10, 13, 16, 19), Lpe (22:6) (MAR11620), EC 3.6.3.1
   ATP [cytosol] + H2O [cytosol] + 1-Docosahexenoylglyceroethanolamine (Delta 4, 7, 10, 13, 16, 19), Lpe (22:6) [cytosol] => ADP [cytosol] + H+ [cytosol] + Pi [cytosol] + 1-Docosahexenoylglyceroethanolamine (Delta 4, 7, 10, 13, 16, 19), Lpe (22:6) [extracellular]
   Genes: ATP11A or ATP11C
   Evidence: PMID 25947375

3881. Transport of 1-Docosahexenoylglyceroethanolamine (Delta 4, 7, 10, 13, 16, 19), Lpe (22:6), Vescicular (MAR11687), EC 3.6.3.44, 3.6.3.1
   1-Docosahexenoylglyceroethanolamine (Delta 4, 7, 10, 13, 16, 19), Lpe (22:6) [extracellular] => 1-Docosahexenoylglyceroethanolamine (Delta 4, 7, 10, 13, 16, 19), Lpe (22:6) [cytosol]
   Evidence: PMID 10856719

3882. Transport of 2-Linoleoylglycerophosphoethanolamine (MAR11621), EC 3.6.3.1
   ATP [cytosol] + H2O [cytosol] + 2-Linoleoylglycerophosphoethanolamine [cytosol] => ADP [cytosol] + H+ [cytosol] + Pi [cytosol] + 2-Linoleoylglycerophosphoethanolamine [extracellular]
   Genes: ATP11A or ATP11C
   Evidence: PMID 25947375

3883. Transport of 2-Linoleoylglycerophosphoethanolamine, Vescicular (MAR11688), EC 3.6.3.44, 3.6.3.1
   2-Linoleoylglycerophosphoethanolamine [extracellular] => 2-Linoleoylglycerophosphoethanolamine [cytosol]
   Evidence: PMID 10856719

3884. Transport of 1-Arachidonoyl-Sn-Glycero-3-Phosphoethanolamine (MAR11622), EC 3.6.3.1
   ATP [cytosol] + H2O [cytosol] + 1-Arachidonoyl-Sn-Glycero-3-Phosphoethanolamine [cytosol] => ADP [cytosol] + H+ [cytosol] + Pi [cytosol] + 1-Arachidonoyl-Sn-Glycero-3-Phosphoethanolamine [extracellular]
   Genes: ATP11A or ATP11C
   Evidence: PMID 25947375

3885. Transport of 1-Arachidonoyl-Sn-Glycero-3-Phosphoethanolamine, Vescicular (MAR11689), EC 3.6.3.44, 3.6.3.1
   1-Arachidonoyl-Sn-Glycero-3-Phosphoethanolamine [extracellular] => 1-Arachidonoyl-Sn-Glycero-3-Phosphoethanolamine [cytosol]
   Evidence: PMID 10856719

3886. Transport of 1-Dihomo-Linolenoylglycerophosphoethanolamine (20:3, Delta 8, 11, 14) (MAR11623), EC 3.6.3.1
   ATP [cytosol] + H2O [cytosol] + 1-Dihomo-Linolenoylglycerophosphoethanolamine (20:3, Delta 8, 11, 14) [cytosol] => ADP [cytosol] + H+ [cytosol] + Pi [cytosol] + 1-Dihomo-Linolenoylglycerophosphoethanolamine (20:3, Delta 8, 11, 14) [extracellular]
   Genes: ATP11A or ATP11C
   Evidence: PMID 25947375

3887. Transport of 1-Dihomo-Linolenoylglycerophosphoethanolamine (20:3, Delta 8, 11, 14), Vescicular (MAR11690), EC 3.6.3.44, 3.6.3.1
   1-Dihomo-Linolenoylglycerophosphoethanolamine (20:3, Delta 8, 11, 14) [extracellular] => 1-Dihomo-Linolenoylglycerophosphoethanolamine (20:3, Delta 8, 11, 14) [cytosol]
   Evidence: PMID 10856719

3888. Transport of 1-Linoleoylglycerophosphoethanolamine (Delta 9, 12) (MAR11624), EC 3.6.3.1
   ATP [cytosol] + H2O [cytosol] + 1-Linoleoylglycerophosphoethanolamine (Delta 9,12) [cytosol] => ADP [cytosol] + H+ [cytosol] + Pi [cytosol] + 1-Linoleoylglycerophosphoethanolamine (Delta 9,12) [extracellular]
   Genes: ATP11A or ATP11C
   Evidence: PMID 25947375

3889. Transport of 1-Linoleoylglycerophosphoethanolamine (Delta 9, 12), Vescicular (MAR11691), EC 3.6.3.44, 3.6.3.1
   1-Linoleoylglycerophosphoethanolamine (Delta 9,12) [extracellular] => 1-Linoleoylglycerophosphoethanolamine (Delta 9,12) [cytosol]
   Evidence: PMID 10856719

3890. Transport of 1-Palmitoylglycerophosphoethanolamine (MAR11625), EC 3.6.3.1
   ATP [cytosol] + H2O [cytosol] + 1-Palmitoylglycerophosphoethanolamine [cytosol] => ADP [cytosol] + H+ [cytosol] + Pi [cytosol] + 1-Palmitoylglycerophosphoethanolamine [extracellular]
   Genes: ATP11A or ATP11C
   Evidence: PMID 25947375

3891. Transport of 1-Palmitoylglycerophosphoethanolamine, Vescicular (MAR11693), EC 3.6.3.1
   1-Palmitoylglycerophosphoethanolamine [extracellular] => 1-Palmitoylglycerophosphoethanolamine [cytosol]
   Evidence: PMID 10856719

3892. Transport of 1-Oleoylglycerophosphoethanolamine (Delta 9) (MAR11626), EC 3.6.3.1
   ATP [cytosol] + H2O [cytosol] + 1-Oleoylglycerophosphoethanolamine (Delta 9) [cytosol] => ADP [cytosol] + H+ [cytosol] + Pi [cytosol] + 1-Oleoylglycerophosphoethanolamine (Delta 9) [extracellular]
   Genes: ATP11A or ATP11C
   Evidence: PMID 25947375

3893. Transport of 1-Oleoylglycerophosphoethanolamine (Delta 9), Vescicular (MAR11692), EC 3.6.3.1
   1-Oleoylglycerophosphoethanolamine (Delta 9) [extracellular] => 1-Oleoylglycerophosphoethanolamine (Delta 9) [cytosol]
   Evidence: PMID 10856719

3894. Transport of 1-Palmitoylglycerophosphocholine (MAR11627), EC 3.6.3.44, 3.6.3.1
   ATP [cytosol] + H2O [cytosol] + 1-Palmitoylglycerophosphocholine [cytosol] => ADP [cytosol] + H+ [cytosol] + Pi [cytosol] + 1-Palmitoylglycerophosphocholine [extracellular]
   Genes: ABCB4 or ATP8B1 or ATP8B2 or ABCA1 or ATP10A
   Evidence: PMID 9070263, 11355874, 25947375 Closed in the default model.

3895. Transport of 1-Palmitoylglycerophosphocholine, Vescicular (MAR11677), EC 3.6.3.44, 3.6.3.1
   1-Palmitoylglycerophosphocholine [extracellular] => 1-Palmitoylglycerophosphocholine [cytosol]
   Evidence: PMID 10856719 Closed in the default model.

3896. Transport of 1-Stearoylglycerophosphoethanolamine (MAR11628), EC 3.6.3.1
   ATP [cytosol] + H2O [cytosol] + 1-Stearoylglycerophosphoethanolamine [cytosol] => ADP [cytosol] + H+ [cytosol] + Pi [cytosol] + 1-Stearoylglycerophosphoethanolamine [extracellular]
   Genes: ATP11A or ATP11C
   Evidence: PMID 25947375

3897. Transport of 1-Stearoylglycerophosphoethanolamine, Vescicular (MAR11694), EC 3.6.3.1
   1-Stearoylglycerophosphoethanolamine [extracellular] => 1-Stearoylglycerophosphoethanolamine [cytosol]
   Evidence: PMID 10856719

3898. Transport of Sphingomyelin (D18:0/24:1) (MAR11630)
   Sm (D18:0/24:1), Sphingomyelin [cytosol] => Sm (D18:0/24:1), Sphingomyelin [extracellular] Closed in the default model.

3899. Transport of Sphingomyelin (D18:0/24:1) Vescicular Transport (MAR11697), EC 3.6.3.1
   Sm (D18:0/24:1), Sphingomyelin [extracellular] => Sm (D18:0/24:1), Sphingomyelin [cytosol]
   Evidence: PMID 11581500, 10856719

3900. Transport of Sphingomyelin (D18:0/24:1), Active Transport (MAR11696), EC 3.6.3.44
   ATP [cytosol] + H2O [cytosol] + Sm (D18:0/24:1), Sphingomyelin [cytosol] => ADP [cytosol] + H+ [cytosol] + Pi [cytosol] + Sm (D18:0/24:1), Sphingomyelin [extracellular]
   Genes: ABCB1 or ABCC1

3901. Transport of Sphingomyelin (D18:1/14:0) (MAR11631)
   Sm (D18:1/14:0), Sphingomyelin [cytosol] => Sm (D18:1/14:0), Sphingomyelin [extracellular] Closed in the default model.

3902. Transport of Sphingomyelin (D18:1/14:0), Vescicular Transport (MAR11699), EC 3.6.3.1
   Sm (D18:1/14:0), Sphingomyelin [extracellular] => Sm (D18:1/14:0), Sphingomyelin [cytosol]
   Evidence: PMID 11581500, 10856719

3903. Transport of Sphingomyelin (D18:1/14:0), Active Transport (MAR11698), EC 3.6.3.44
   ATP [cytosol] + H2O [cytosol] + Sm (D18:1/14:0), Sphingomyelin [cytosol] => ADP [cytosol] + H+ [cytosol] + Pi [cytosol] + Sm (D18:1/14:0), Sphingomyelin [extracellular]
   Genes: ABCB1 or ABCC1

3904. Transport of Sphingomyelin (D18:1/15:0) (MAR11632)
   Sm (D18:1/15:0), Sphingomyelin [cytosol] => Sm (D18:1/15:0), Sphingomyelin [extracellular] Closed in the default model.

3905. Transport of Sphingomyelin (D18:1/15:0), Vescicular Transport (MAR11701), EC 3.6.3.1
   Sm (D18:1/15:0), Sphingomyelin [extracellular] => Sm (D18:1/15:0), Sphingomyelin [cytosol]
   Evidence: PMID 11581500, 10856719

3906. Transport of Sphingomyelin (D18:1/15:0), Active Transport (MAR11700), EC 3.6.3.44
   ATP [cytosol] + H2O [cytosol] + Sm (D18:1/15:0), Sphingomyelin [cytosol] => ADP [cytosol] + H+ [cytosol] + Pi [cytosol] + Sm (D18:1/15:0), Sphingomyelin [extracellular]
   Genes: ABCB1 or ABCC1

3907. Transport of Sphingomyelin (D18:1/16:0) (MAR11633)
   Sm (D18:1/16:0), Sphingomyelin [cytosol] => Sm (D18:1/16:0), Sphingomyelin [extracellular] Closed in the default model.

3908. Transport of Sphingomyelin (D18:1/16:0), Vescicular Transport (MAR11703), EC 3.6.3.1
   Sm (D18:1/16:0), Sphingomyelin [extracellular] => Sm (D18:1/16:0), Sphingomyelin [cytosol]
   Evidence: PMID 11581500, 10856719

3909. Transport of Sphingomyelin (D18:1/16:0), Active Transport (MAR11702), EC 3.6.3.44
   ATP [cytosol] + H2O [cytosol] + Sm (D18:1/16:0), Sphingomyelin [cytosol] => ADP [cytosol] + H+ [cytosol] + Pi [cytosol] + Sm (D18:1/16:0), Sphingomyelin [extracellular]
   Genes: ABCB1 or ABCC1

3910. Transport of Sphingomyelin (D18:1/16:1) (MAR11634)
   Sm (D18:1/16:1), Sphingomyelin [cytosol] => Sm (D18:1/16:1), Sphingomyelin [extracellular] Closed in the default model.

3911. Transport of Sphingomyelin (D18:1/16:1), Vescicular Transport (MAR11705), EC 3.6.3.1
   Sm (D18:1/16:1), Sphingomyelin [extracellular] => Sm (D18:1/16:1), Sphingomyelin [cytosol]
   Evidence: PMID 11581500, 10856719

3912. Transport of Sphingomyelin (D18:1/16:1), Active Transport (MAR11704), EC 3.6.3.44
   ATP [cytosol] + H2O [cytosol] + Sm (D18:1/16:1), Sphingomyelin [cytosol] => ADP [cytosol] + H+ [cytosol] + Pi [cytosol] + Sm (D18:1/16:1), Sphingomyelin [extracellular]
   Genes: ABCB1 or ABCC1

3913. Transport of Sphingomyelin (D18:1/17:0) (MAR11635), EC 2.3.1.13
   Sm (D18:1/17:0), Sphingomyelin [cytosol] => Sm (D18:1/17:0), Sphingomyelin [extracellular] Closed in the default model.

3914. Transport of Sphingomyelin (D18:1/17:0), Vescicular (MAR11707), EC 3.6.3.1
   Sm (D18:1/17:0), Sphingomyelin [extracellular] => Sm (D18:1/17:0), Sphingomyelin [cytosol]
   Evidence: PMID 11581500, 10856719

3915. Transport of Sphingomyelin (D18:1/17:0), Active (MAR11706), EC 3.6.3.44
   ATP [cytosol] + H2O [cytosol] + Sm (D18:1/17:0), Sphingomyelin [cytosol] => ADP [cytosol] + H+ [cytosol] + Pi [cytosol] + Sm (D18:1/17:0), Sphingomyelin [extracellular]
   Genes: ABCB1 or ABCC1

3916. Transport of Sphingomyelin (D18:1/18:0) (MAR11636)
   Sm (D18:1/18:0), Sphingomyelin [cytosol] => Sm (D18:1/18:0), Sphingomyelin [extracellular] Closed in the default model.

3917. Transport of Sphingomyelin (D18:1/18:0), Vescicular (MAR11709)
   Sm (D18:1/18:0), Sphingomyelin [extracellular] => Sm (D18:1/18:0), Sphingomyelin [cytosol]
   Evidence: PMID 11581500, 10856719